SRR9222088.asm1 (Gibbons-Lab/2021_microbiome_course_data): Oxidative Phosphorylation
Organism: an organism or community that the file does not name
39 reactions and 49 genes.
The model file names no subsystems; reactions are grouped by the subsystem or pathway that their identifiers have in BiGG, VMH, KEGG or MetaCyc, so a group may be only a fragment of its pathway.

- ADP [cytosol] + 4 H+ [periplasm] + Phosphate [cytosol] <=> ATP [cytosol] + H2O [cytosol] + 3 H+ [cytosol]. ATP synthase (four protons for one ATP) (periplasm) (EC 3.6.3.14), encoded by (k141_131_31 and k141_131_32 and k141_131_35 and k141_131_36 and k141_131_37 and k141_131_38) or (k141_131_31 and k141_131_32 and k141_131_34 and k141_131_35 and k141_131_36 and k141_131_37 and k141_131_38) or (k141_131_31 and k141_131_32 and k141_131_33 and k141_131_34 and k141_131_35 and k141_131_36 and k141_131_37 and k141_131_38).
- 2 H+ [cytosol] + 0.5 O2 [cytosol] + Ubiquinol-8 [cytosol] => H2O [cytosol] + 2 H+ [extracellular space] + Ubiquinone-8 [cytosol]. Cytochrome oxidase bd (ubiquinol-8: 2 protons), encoded by k141_291_18 or (k141_291_17 and k141_291_18).
- 2 H+ [cytosol] + 0.5 O2 [cytosol] + Ubiquinol-8 [cytosol] => H2O [cytosol] + 2 H+ [periplasm] + Ubiquinone-8 [cytosol]. Cytochrome oxidase bd (ubiquinol-8: 2 protons) (periplasm), encoded by k141_291_18 or (k141_291_17 and k141_291_18).
- Formate [periplasm] + 2 H+ [cytosol] + Ubiquinone-8 [cytosol] => CO2 [periplasm] + H+ [periplasm] + Ubiquinol-8 [cytosol]. Formate dehydrogenase (quinone-8) (periplasm), encoded by k141_13_2 or (k141_13_2 and k141_88_7).
- Formate [periplasm] + 2 H+ [cytosol] + Ubiquinone-8 [cytosol] => CO2 [cytosol] + H+ [periplasm] + Ubiquinol-8 [cytosol]. Formate dehydrogenase (quinone-8) (periplasm) (EC 1.2.2.1), encoded by k141_13_2 and k141_88_7.
- Glycerol 3-phosphate + Ubiquinone-8 => Dihydroxyacetone phosphate + Ubiquinol-8 in the cytosol. Glycerol-3-phosphate dehydrogenase (ubiquinone-8), encoded by k141_133_14.
- Hydrogen [cytosol] + 2 H+ [cytosol] + Ubiquinone-8 [cytosol] => 2 H+ [periplasm] + Ubiquinol-8 [cytosol]. Hydrogenase (ubiquinone-8: 2 protons) (periplasm), encoded by k141_17_17 or k141_207_101 or k141_341_16 or (k141_17_17 and k141_207_101) or (k141_207_101 and k141_207_102) or (k141_207_101 and k141_229_16) or (k141_207_101 and k141_88_8) or (k141_207_100 and k141_207_101 and k141_207_102).
- D-Lactate + Ubiquinone-8 => Pyruvate + Ubiquinol-8 in the cytosol. D-lactate dehydrogenase, encoded by k141_301_3.
- H+ + NADPH + Ubiquinone-8 => NADP+ + Ubiquinol-8 in the cytosol. NADPH Quinone Reductase (Ubiquinone-8), encoded by k141_258_75 or k141_301_16.
- 2 H+ [cytosol] + Nitrate [cytosol] + Ubiquinol-8 [cytosol] => H2O [cytosol] + 2 H+ [extracellular space] + Nitrite [cytosol] + Ubiquinone-8 [cytosol]. Nitrate reductase (Ubiquinol-8), encoded by k141_353_13 or (k141_353_13 and k141_353_15).
- 2 H+ [cytosol] + Nitrate [cytosol] + Ubiquinol-8 [cytosol] => H2O [cytosol] + 2 H+ [periplasm] + Nitrite [cytosol] + Ubiquinone-8 [cytosol]. Nitrate reductase (Ubiquinol-8) (periplasm), encoded by (k141_353_13 and k141_353_15 and k141_353_16) or (k141_353_11 and k141_353_13 and k141_353_15 and k141_353_16).
- ATP + Phosphate => ADP + Diphosphate in the cytosol. Polyphosphate kinase, encoded by k141_44_15 or k141_78_12.
- ATP + Diphosphate => ADP + Inorganic triphosphate in the cytosol. Polyphosphate kinase, encoded by k141_44_15 or k141_78_12.
- 2 O2 + Ubiquinol-8 => 2 H+ + 2 Superoxide anion + Ubiquinone-8 in the cytosol. Quinol monooxygenase (Ubiquinol-8), no gene assigned.
- FADH2 + Ubiquinone-8 => FAD + Ubiquinol-8 in the cytosol. Succinate dehyrdogenase, encoded by k141_192_26 or (k141_9_17 and k141_9_18).
- Ubiquinone-8 + Succinate => Fumarate + Ubiquinol-8 in the cytosol. Succinate dehydrogenase (irreversible), encoded by k141_192_26 or k141_258_117.
- Ubiquinol-8 [cytosol] + Tetrathionate [periplasm] => 2 H+ [periplasm] + Ubiquinone-8 [cytosol] + 2 Thiosulfate [periplasm]. Tetrathionate Dehydrogenase ubiquinone 8  periplasm, encoded by k141_184_46 and k141_184_47.
- 2 H+ [periplasm] + Menaquinol 8 [cytosol] + Thiosulfate [periplasm] => Hydrogen sulfide [periplasm] + 2 H+ [cytosol] + Menaquinone 8 [cytosol] + Sulfite [periplasm]. Thiosulfate Dehydrogenase menaquinone 8  periplasm, encoded by k141_16_8 and k141_340_16.
- Formate [periplasm] + 2 H+ [cytosol] + Menaquinone 8 [cytosol] => CO2 [periplasm] + H+ [periplasm] + Menaquinol 8 [cytosol]. Formate Dehydrogenase (menaquinone-8) (periplasm), encoded by k141_13_2 or (k141_13_2 and k141_88_7).
- 2 H+ [cytosol] + Menaquinol 8 [cytosol] + 0.5 O2 [cytosol] => H2O [cytosol] + 2 H+ [periplasm] + Menaquinone 8 [cytosol]. Cytochrome oxidase bd (menaquinol-8: 2 protons) (periplasm), encoded by (k141_291_17 and k141_291_18) or (k141_207_103 and k141_291_17 and k141_291_18).
- Formate [periplasm] + 2 H+ [cytosol] + Menaquinone 8 [cytosol] => CO2 [cytosol] + H+ [periplasm] + Menaquinol 8 [cytosol]. Formate Dehydrogenase (menaquinone-8) (periplasm) (EC 1.2.2.1), encoded by k141_13_2 and k141_88_7.
- Dimethyl sulfoxide [periplasm] + Menaquinol 8 [cytosol] => Dimethyl sulfide [periplasm] + H2O [periplasm] + Menaquinone 8 [cytosol]. Dimethyl sulfoxide reductase (Menaquinol 8) (periplasm), encoded by k141_102_14 or k141_172_5 or (k141_102_14 and k141_102_15).
- Glycerol 3-phosphate + Menaquinone 8 => Dihydroxyacetone phosphate + Menaquinol 8 in the cytosol. Glycerol-3-phosphate dehydrogenase (menaquinone-8), encoded by k141_133_14.
- 2 H+ [cytosol] + Menaquinol 8 [cytosol] + Nitrate [cytosol] => H2O [cytosol] + 2 H+ [extracellular space] + Menaquinone 8 [cytosol] + Nitrite [cytosol]. Nitrate reductase (Menaquinol-8), encoded by k141_353_13 and k141_353_15.
- Hydrogen [cytosol] + 2 H+ [cytosol] + Menaquinone 8 [cytosol] => 2 H+ [periplasm] + Menaquinol 8 [cytosol]. Hydrogenase (menaquinone8: 2 protons) (periplasm), encoded by k141_207_101 or (k141_207_101 and k141_207_102) or (k141_207_101 and k141_88_8) or (k141_207_100 and k141_207_101 and k141_207_102).
- 2 H+ [cytosol] + Menaquinol 8 [cytosol] + Nitrate [cytosol] => H2O [cytosol] + 2 H+ [periplasm] + Menaquinone 8 [cytosol] + Nitrite [cytosol]. Nitrate reductase (Menaquinol-8) (periplasm), encoded by (k141_353_11 and k141_353_13 and k141_353_15) or (k141_353_13 and k141_353_15 and k141_353_16) or (k141_353_11 and k141_353_13 and k141_353_15 and k141_353_16).
- H+ + Menaquinone 8 + NADPH => Menaquinol 8 + NADP+ in the cytosol. NADPH Quinone Reductase (Menaquinone-8), encoded by k141_257_13 or k141_258_75 or k141_301_16.
- Menaquinol 8 [cytosol] + Tetrathionate [periplasm] => 2 H+ [periplasm] + Menaquinone 8 [cytosol] + 2 Thiosulfate [periplasm]. Tetrathionate Dehydrogenase menaquinone 8  periplasm, encoded by k141_184_46 and k141_184_47.
- 2-Demethylmenaquinol 8 [cytosol] + 2 H+ [periplasm] + Thiosulfate [periplasm] => 2-Demethylmenaquinone 8 [cytosol] + Hydrogen sulfide [periplasm] + 2 H+ [cytosol] + Sulfite [periplasm]. Thiosulfate Dehydrogenase Demethylmenaquinol 8  periplasm, encoded by k141_16_8 and k141_340_16.
- 2-Demethylmenaquinone 8 [cytosol] + Hydrogen [cytosol] + 2 H+ [cytosol] => 2-Demethylmenaquinol 8 [cytosol] + 2 H+ [periplasm]. Hydrogenase (Demethylmenaquinone-8: 2 protons) (periplasm) (EC 1.18.99.1), encoded by k141_207_101 or (k141_207_101 and k141_207_102) or (k141_207_101 and k141_88_8) or (k141_207_100 and k141_207_101 and k141_207_102).
- 2-Demethylmenaquinol 8 [cytosol] + Dimethyl sulfoxide [periplasm] => 2-Demethylmenaquinone 8 [cytosol] + Dimethyl sulfide [periplasm] + H2O [periplasm]. Dimethyl sulfoxide reductase (Demethylmenaquinol 8) (periplasm), encoded by k141_102_14 or k141_172_5 or (k141_102_14 and k141_102_15).
- 2-Demethylmenaquinone 8 + H+ + NADPH => 2-Demethylmenaquinol 8 + NADP+ in the cytosol. NADPH Quinone Reductase (2-Demethylmenaquinone-8), encoded by k141_258_75 or k141_301_16.
- 2-Demethylmenaquinol 8 [cytosol] + Tetrathionate [periplasm] => 2-Demethylmenaquinone 8 [cytosol] + 2 H+ [periplasm] + 2 Thiosulfate [periplasm]. Tetrathionate Dehydrogenase Demethylmenaquinol 8 periplasm, encoded by k141_184_46 and k141_184_47.
- 2 H+ [periplasm] + Ubiquinol-8 [cytosol] + Thiosulfate [periplasm] => Hydrogen sulfide [periplasm] + 2 H+ [cytosol] + Ubiquinone-8 [cytosol] + Sulfite [periplasm]. Thiosulfate Dehydrogenase ubiquinone 8  periplasm, encoded by k141_16_8 and k141_340_16.
- 2-Demethylmenaquinol 8 [cytosol] + H+ [periplasm] + Trimethylamine N-oxide [periplasm] => 2-Demethylmenaquinone 8 [cytosol] + H2O [periplasm] + Trimethylamine [periplasm]. Trimethylamine N-oxide reductase (demethylmenaquinol 8) (periplasm), encoded by k141_172_5 or k141_340_8.
- H+ [periplasm] + Menaquinol 8 [cytosol] + Trimethylamine N-oxide [periplasm] => H2O [periplasm] + Menaquinone 8 [cytosol] + Trimethylamine [periplasm]. Trimethylamine N-oxide reductase (menaquinol 8) (periplasm), encoded by k141_172_5 or k141_340_8.
- Menaquinol 8 [cytosol] + Trithionate [periplasm] => 4 H+ [cytosol] + Menaquinone 8 [cytosol] + Sulfite [periplasm] + Thiosulfate [periplasm]. Trithionate Reductase, encoded by k141_184_46 and k141_184_47.
- H+ + NADPH + Oxidized thioredoxin => NADP+ + Reduced thioredoxin in the cytosol. Thioredoxin reductase (NADPH) (EC 1.6.4.5, 1.8.1.9), encoded by k141_153_81 or k141_204_6 or k141_207_44 or k141_27_10 or (k141_207_44 and k141_27_10) or (k141_207_44 and k141_244_18 and k141_27_10 and k141_94_32).
- Ubiquinol-8 [cytosol] + Trithionate [extracellular space] => 4 H+ [cytosol] + Ubiquinone-8 [cytosol] + Sulfite [extracellular space] + Thiosulfate [extracellular space]. Trithionate Reductase, encoded by k141_184_46 and k141_184_47.

Genes: k141_131_31, k141_131_32, k141_131_35, k141_131_36, k141_131_37, k141_131_38, k141_131_34, k141_131_33, k141_291_18, k141_291_17, k141_207_103, k141_102_14, k141_172_5, k141_102_15, k141_13_2, k141_88_7, k141_133_14, k141_17_17, k141_207_101, k141_341_16, k141_207_102, k141_229_16, k141_88_8, k141_207_100, k141_301_3, k141_258_75, k141_301_16, k141_257_13, k141_353_13, k141_353_15, k141_353_16, k141_353_11, k141_44_15, k141_78_12, k141_192_26, k141_9_17, k141_9_18, k141_258_117, k141_184_46, k141_184_47, k141_340_8, k141_153_81, k141_204_6, k141_207_44, k141_27_10, k141_244_18, k141_94_32, k141_16_8, k141_340_16